AUG15_reduced_model_CF_ZeLa_P2_Bio145 (LewisLabUCSD/iCHO3K): EXCHANGE/DEMAND/SINK
Organism: an organism or community that the file does not name
64 reactions and 30 genes.

reaction | equation | compartment | EC | gene rule | PMID
release of riboflavin into the portal blood. | atp c10h12n5o13p3 [cytosol] + h2o [cytosol] + riboflavin c17h20n4o6 [cytosol] → proton [cytosol] + phosphate [cytosol] + adp c10h12n5o10p2 [cytosol] + riboflavin c17h20n4o6 [extracellular space] | several | - | Slc52a3 or Slc52a2 | -
fatty acid intracellular transport | atp c10h12n5o13p3 [cytosol] + h2o [cytosol] + stearidonyl coenzyme a [cytosol] ⇌ proton [cytosol] + phosphate [cytosol] + adp c10h12n5o10p2 [cytosol] + stearidonyl coenzyme a [peroxisome] | several | - | Abcd1 | -
oxaloacetate decarboxylase | proton + oxaloacetate ⇌ pyruvate + co2 | mitochondrion | 1.1.1.38, 1.1.1.40, 4.1.1.3 | Fahd1 | -
production of adipoyl carnitine | l-carnitine + adipoyl-coa; 5-carboxypentanoyl-coa ⇌ coenzyme a + adipoyl carnitine; 5-carboxypentanoyl carnitine | peroxisome | - | Crot | -
transport of adipoyl carnitine into cytosol | adipoyl carnitine; 5-carboxypentanoyl carnitine [peroxisome] ⇌ adipoyl carnitine; 5-carboxypentanoyl carnitine [cytosol] | several | - | Slc25a20 | -
production of adipoylcarnitine | l-carnitine + adipoyl-coa; 5-carboxypentanoyl-coa ⇌ coenzyme a + adipoyl carnitine; 5-carboxypentanoyl carnitine | cytosol | - | Cpt1c or Cpt1a or Cpt1b | -
thioesterification of adipoyl coA for release into cytosol | h2o + adipoyl-coa; 5-carboxypentanoyl-coa → proton + coenzyme a + adipic acid; hexane-1,6-dioic acid | peroxisome | - | LOC100761464 | -
transport into cytosol (diffusion) | adipic acid; hexane-1,6-dioic acid [peroxisome] ⇌ adipic acid; hexane-1,6-dioic acid [cytosol] | several | - | - | -
activation of adipic acid for formation of adipoyl carnitine | atp c10h12n5o13p3 + coenzyme a + adipic acid; hexane-1,6-dioic acid → amp c10h12n5o7p + diphosphate + adipoyl-coa; 5-carboxypentanoyl-coa | cytosol | - | - | -
transport of Alanine by y+LAT1 or y+LAT2 with co-transporter of h in small intestine and kidney | l-argininium(1+) [cytosol] + proton [extracellular space] + l-alanine [extracellular space] → proton [cytosol] + l-alanine [cytosol] + l-argininium(1+) [extracellular space] | several | - | (Slc3a2 and Slc7a6) or (Slc3a2 and Slc7a7) | -
Uptake of arachidate by the enterocytes | atp c10h12n5o13p3 [cytosol] + coenzyme a [cytosol] + arachidic acid [extracellular space] → amp c10h12n5o7p [cytosol] + diphosphate [cytosol] + arachidyl coenzyme a [cytosol] | several | - | Slc27a1 or Slc27a2 or Slc27a3 or Slc27a4 | -
transport of beta alanine into the intestinal cells by beta transport system | 2 sodium [extracellular space] + beta-alanine [extracellular space] + chloride [extracellular space] → beta-alanine [cytosol] + 2 sodium [cytosol] + chloride [cytosol] | several | - | Slc6a6 | -
transport of acetylcarnitine from peroxisomes to cytosol | o acetylcarnitine c9h17no4 [peroxisome] ⇌ o acetylcarnitine c9h17no4 [cytosol] | several | - | Slc25a20 | -
production of propionylcarnitine | propanoyl-coa + l-carnitine ⇌ coenzyme a + propionyl-carnitine | cytosol | - | Cpt1a or Cpt1b or Cpt1c | -
production of butyrylcarnitine | l-carnitine + butanoyl-coa ⇌ coenzyme a + butyryl carnitine | cytosol | - | Cpt1a or Cpt1b or Cpt1c | -
transport of bytyrylcarnitine into mitochondrial matrix | butyryl carnitine [cytosol] → butyryl carnitine [mitochondrion] | several | - | Slc25a20 | -
transport of butyryl carnitine in the mitochondrial matrix for final hydrolysis | coenzyme a + butyryl carnitine → l-carnitine + butanoyl-coa | mitochondrion | - | Cpt2 | -
production of octanoylcarnitine | l-carnitine + octenoyl coenzyme a ⇌ coenzyme a + octanoyl carnitine | cytosol | - | Cpt1c or Cpt1a or Cpt1b | -
transport of dimethylnonanoylcarnitine from peroxisomes to cytosol | 4,8 dimethylnonanoyl carnitine [peroxisome] → 4,8 dimethylnonanoyl carnitine [cytosol] | several | - | Slc25a20 | -
CHOLESTTDe vesicular transport | chsterol c [cytosol] ⇌ chsterol c [extracellular space] | several | - | - | -
activation of docosanoic acid for transport | atp c10h12n5o13p3 + coenzyme a + behenate, docosanoate → amp c10h12n5o7p + diphosphate + docosanoyl coenzyme a | cytosol | - | Slc27a1 or Slc27a2 or Slc27a3 or Slc27a4 or Slc27a6 or Acsbg2 or LOC100773414 or Acsbg1 | -
transport of Glutamine by y+LAT1 or y+LAT2 with co-transporter of h in small intestine and kidney | l-argininium(1+) [cytosol] + proton [extracellular space] + l-glutamine [extracellular space] → proton [cytosol] + l-glutamine [cytosol] + l-argininium(1+) [extracellular space] | several | - | (Slc3a2 and Slc7a6) or (Slc3a2 and Slc7a7) | -
transport of (S)-3-Hydroxydecanoyl-CoA from mitochondria into the cytosol | (s)-3-hydroxydecanoyl-coa [mitochondrion] ⇌ (s)-3-hydroxydecanoyl-coa [cytosol] | several | - | Dbi | -
Transport of L-Histidine by y+LAT1 or y+LAT2 transporters in small intestine and kidney | l-argininium(1+) [cytosol] + sodium [extracellular space] + l-histidine [extracellular space] → l-histidine [cytosol] + sodium [cytosol] + l-argininium(1+) [extracellular space] | several | - | (Slc3a2 and Slc7a6) or (Slc7a7 and Slc3a2) | -
Transport of Histidine by y+LAT1 or y+LAT2 with co-transporter of h in small intestine and kidney | l-argininium(1+) [cytosol] + proton [extracellular space] + l-histidine [extracellular space] → proton [cytosol] + l-histidine [cytosol] + l-argininium(1+) [extracellular space] | several | - | (Slc3a2 and Slc7a6) or (Slc7a7 and Slc3a2) | -
uptake of linoleic acid by the enterocytes | atp c10h12n5o13p3 [cytosol] + coenzyme a [cytosol] + Linoleic Acid [extracellular space] → amp c10h12n5o7p [cytosol] + diphosphate [cytosol] + linoleic coenzyme a [cytosol] | several | - | Slc27a4 | -
Malonyl-CoA Decarboxylase cytoplasmic | proton + malonyl coa c24h33n7o19p3s → co2 + acetyl-coa | cytosol | 4.1.1.9 | Mlycd | -
transport of Methionine by y+LAT1 or y+LAT2 with co-transporter of h in small intestine and kidney | l-argininium(1+) [cytosol] + proton [extracellular space] + l-methionine [extracellular space] → proton [cytosol] + l-methionine [cytosol] + l-argininium(1+) [extracellular space] | several | - | (Slc3a2 and Slc7a6) or (Slc3a2 and Slc7a7) | -
uptake of vaccenic acid by cells | atp c10h12n5o13p3 [cytosol] + coenzyme a [cytosol] + vaccenic acid [extracellular space] → amp c10h12n5o7p [cytosol] + diphosphate [cytosol] + cis-vaccenoyl CoA [cytosol] | several | - | Slc27a1 or Slc27a2 or Slc27a3 or Slc27a4 or Slc27a5 or Slc27a6 | -
uptake of octadecenoate by the enterocytes | atp c10h12n5o13p3 [cytosol] + coenzyme a [cytosol] + octadecenoate (n-c18:1) [extracellular space] → amp c10h12n5o7p [cytosol] + diphosphate [cytosol] + octadecenoyl-coa (n-c18:1coa) [cytosol] | several | - | Slc27a4 | -
uptake of Hexadecanoate by the enterocytes | atp c10h12n5o13p3 [cytosol] + coenzyme a [cytosol] + hexadecanoate (n-c16:0) [extracellular space] → amp c10h12n5o7p [cytosol] + diphosphate [cytosol] + palmitoyl-coa (n-c16:0coa) [cytosol] | several | 6.2.1.3 | Slc27a4 | -
transport of Phenylalanine by y+LAT1 or y+LAT2 with co-transporter of h in small intestine and kidney | l-argininium(1+) [cytosol] + proton [extracellular space] + l-phenylalanine [extracellular space] → proton [cytosol] + l-phenylalanine [cytosol] + l-argininium(1+) [extracellular space] | several | - | (Slc3a2 and Slc7a6) or (Slc3a2 and Slc7a7) | -
transport of pristanoylcoa from cytosol to peroxisomes. | atp c10h12n5o13p3 [cytosol] + h2o [cytosol] + pristanoyl-coa; 2,6,10,14-tetramethylpentadecanoyl-coa [cytosol] → proton [cytosol] + phosphate [cytosol] + adp c10h12n5o10p2 [cytosol] + pristanoyl-coa; 2,6,10,14-tetramethylpentadecanoyl-coa [peroxisome] | several | - | Abcd3 or Abcd4 | -
uptake of Rtotal2 by enterocytes | atp c10h12n5o13p3 [cytosol] + coenzyme a [cytosol] + r total 2 position [extracellular space] → amp c10h12n5o7p [cytosol] + diphosphate [cytosol] + rtotal2coa c [cytosol] | several | - | Slc27a4 | -
uptake of Rtotal3 by enterocytes | atp c10h12n5o13p3 [cytosol] + coenzyme a [cytosol] + r total 3 position [extracellular space] → amp c10h12n5o7p [cytosol] + diphosphate [cytosol] + rtotal3coa c [cytosol] | several | - | Slc27a4 | -
uptake of Rtotal by enterocytes | atp c10h12n5o13p3 [cytosol] + coenzyme a [cytosol] + rtotal c [extracellular space] → amp c10h12n5o7p [cytosol] + diphosphate [cytosol] + rtotalcoa c [cytosol] | several | - | Slc27a4 | -
thioesterification of suberyl coa for release into cytosol | h2o + suberyl-coa; octadioyl-coa → proton + coenzyme a + suberic acid | peroxisome | - | LOC100761464 | -
transport of suberic acid into cytosol (diffusion) | suberic acid [peroxisome] ⇌ suberic acid [cytosol] | several | - | - | -
activation of suberic acid for formation of suberyl carnitine | atp c10h12n5o13p3 + coenzyme a + suberic acid → amp c10h12n5o7p + diphosphate + suberyl-coa; octadioyl-coa | cytosol | - | - | -
production of suberylcarnitine | suberyl-coa; octadioyl-coa + l-carnitine ⇌ coenzyme a + suberyl carnitine; octanedioyl carnitine | cytosol | - | Cpt1c or Cpt1a or Cpt1b | -
transport of suberyl carnitine into cytosol | suberyl carnitine; octanedioyl carnitine [peroxisome] ⇌ suberyl carnitine; octanedioyl carnitine [cytosol] | several | - | Slc25a20 | -
transport of phytanoylcoa from cytosol to peroxisomes. | atp c10h12n5o13p3 [cytosol] + h2o [cytosol] + phytanoyl-coa(4-) [cytosol] → proton [cytosol] + phosphate [cytosol] + adp c10h12n5o10p2 [cytosol] + phytanoyl-coa(4-) [peroxisome] | several | - | Abcd3 | -
production of sebacoyl carnitine | l-carnitine + sebacoyl coenzyme a ⇌ coenzyme a + sebacoyl carnitine; decanedioyl carnitin | peroxisome | - | Crot | -
transport of sebacoyl carnitine into cytosol | sebacoyl carnitine; decanedioyl carnitin [peroxisome] ⇌ sebacoyl carnitine; decanedioyl carnitin [cytosol] | several | - | Slc25a20 | -
production of sebacoylcarnitine | l-carnitine + sebacoyl coenzyme a ⇌ coenzyme a + sebacoyl carnitine; decanedioyl carnitin | cytosol | - | Cpt1c or Cpt1a or Cpt1b | -
thioesterification of sebacoylcoa for release into cytosol | h2o + sebacoyl coenzyme a → proton + coenzyme a + sebacicacid | peroxisome | - | LOC100761464 | -
transport of sebacic acid into cytosol (diffusion) | sebacicacid [peroxisome] ⇌ sebacicacid [cytosol] | several | - | - | -
activation of sebacic acidd | atp c10h12n5o13p3 + coenzyme a + sebacicacid → amp c10h12n5o7p + diphosphate + sebacoyl coenzyme a | cytosol | - | - | -
production of suberyl carnitine | l-carnitine + suberyl-coa; octadioyl-coa ⇌ coenzyme a + suberyl carnitine; octanedioyl carnitine | peroxisome | - | Crot | -
production of succinyl carnitine | l-carnitine + succinyl-coa ⇌ coenzyme a + succinyl carnitine | peroxisome | - | Crot | -
transport of succinyl carnitine into cytosol | succinyl carnitine [peroxisome] ⇌ succinyl carnitine [cytosol] | several | - | Slc25a20 | -
thioesterification of succinyl coa for release into cytosol | h2o + succinyl-coa → proton + coenzyme a + succinate | peroxisome | 3.1.2.3 | LOC100773433 or LOC100761464 | -
thiamine exit from the neterocytes | atp c10h12n5o13p3 [cytosol] + h2o [cytosol] + thiamin [cytosol] → proton [cytosol] + phosphate [cytosol] + adp c10h12n5o10p2 [cytosol] + thiamin [extracellular space] | several | - | - | -
transport of 3,4-Dihydroxy-L-phenylalanine by LAT1 in association with 4F2hc, across the apical surface of the membranes. | l-leucine [cytosol] + 3,4-dihydroxy-l-phenylalanine; L-Dopa [extracellular space] → 3,4-dihydroxy-l-phenylalanine; L-Dopa [cytosol] + l-leucine [extracellular space] | several | - | Slc7a5 and Slc3a2 | -
transport of Leucine by y+LAT1 or y+LAT2 with co-transporter of h in small intestine and kidney | l-argininium(1+) [cytosol] + proton [extracellular space] + l-leucine [extracellular space] → proton [cytosol] + l-leucine [cytosol] + l-argininium(1+) [extracellular space] | several | - | (Slc3a2 and Slc7a6) or (Slc3a2 and Slc7a7) | -
Boundary reactions, endoplasmic reticulum, leaves the system: deacylated-(phosphoethanolaminyl-dimannosyl),(phosphoethanolaminyl)-mannosyl-glucosaminyl-acylphosphatidylinositol; deacylated-glycophosphatidylinositol (gpi)-anchored protein; ethanolamine phosphate c2h7no4p.
Boundary reactions, cytosol, leaves the system: 2-keto-3-deoxy-d-glycero-d-galactononic acid; phytosphingosine-1-phosphate; indole-5,6-quinone; dna 5-methylcytosine.
Boundary reactions, nucleus, leaves the system: ganglioside gm1.
Boundary reactions, lysosome, leaves the system: gd3.